Nicotinate and nicotinamide metabolism in Campylobacter jejuni (strain RM1221)
Subsystem of Path2Models BMID000000141950, a genome-scale metabolic model of Campylobacter jejuni (strain RM1221). It holds 17 reactions and 12 genes.
The model assigns no subsystems; reactions are grouped by the KEGG pathway of their KEGG reaction, so a group may be only a fragment of its pathway. Arrows are two-way because the pipeline did not curate directions.

- H(+) + hydrogen peroxide + Iminoaspartate ⇌ dioxygen + L-aspartate(1-) in the intracellular. L-aspartate:oxygen oxidoreductase (EC 1.4.3.16), encoded by MetaCyc_GJC0_498_MONOMER. KEGG R00481.
- Iminoaspartate + glycerone phosphate ⇌ 2 H2O + quinolinate(2-) + phosphate in the intracellular. glycerone phosphate:iminosuccinate alkyltransferase (cyclizing) (EC 2.5.1.72), no gene assigned. KEGG R04292.
- 2 H(+) + 5-phosphoribosyl diphosphate + quinolinate(2-) ⇌ diphosphate(3-) + CO(2) + nicotinate beta-D-ribonucleotide in the intracellular. Nicotinate-nucleotide:pyrophosphate phosphoribosyltransferase (carboxylating) (EC 2.4.2.19), no gene assigned. KEGG R03348.
- nicotinate beta-D-ribonucleotide + H2O ⇌ beta-D-ribosylnicotinate + phosphate in the intracellular. Nicotinate D-ribonucleotide phosphohydrolase (EC 3.1.3.5), encoded by CJE0339. KEGG R03346.
- H(+) + nicotinate beta-D-ribonucleotide + ATP ⇌ diphosphate(3-) + deamido-NAD(2-) in the intracellular. ATP:nicotinamide-nucleotide adenylyltransferase (EC 2.7.7.1, 2.7.7.18), encoded by CJE1591 or MetaCyc_GJC0_1621_MONOMER. KEGG R03005.
- H(+) + diphosphate(3-) + AMP + NAD(+) ⇌ NH4(+) + ATP + deamido-NAD(2-) in the intracellular. deamido-NAD+:ammonia ligase (AMP-forming) (EC 6.3.1.5, 6.3.5.1), encoded by CJE0901 or MetaCyc_GJC0_921_MONOMER. KEGG R00189.
- H2O + ATP + deamido-NAD(2-) + L-glutamine zwitterion ⇌ H(+) + diphosphate(3-) + AMP + NAD(+) + L-glutamate in the intracellular. Deamido-NAD+:L-glutamine amido-ligase (AMP-forming) (EC 6.3.1.5, 6.3.5.1), encoded by CJE0901 or MetaCyc_GJC0_921_MONOMER. KEGG R00257.
- H(+) + ATP + beta-nicotinamide D-ribonucleotide ⇌ diphosphate(3-) + NAD(+) in the intracellular. ATP:nicotinamide-nucleotide adenylyltransferase (EC 2.7.7.1, 2.7.7.18), encoded by CJE1591. KEGG R00137.
- H(+) + NADP(+) + ADP ⇌ ATP + NAD(+) in the intracellular. ATP:NAD+ 2'-phosphotransferase (EC 2.7.1.23), encoded by CJE0744 or MetaCyc_GJC0_761_MONOMER. KEGG R00104.
- NADPH + NAD(+) ⇌ NADH(2-) + NADP(+) in the intracellular. NADPH:NAD+ oxidoreductase (EC 1.6.1.1, 1.6.1.2), encoded by CJE0744. KEGG R00112.
- H2O + NAD(+) ⇌ H(+) + nicotinamide + ADP-D-ribose in the intracellular. NAD nucleosidase, mitochondrial (EC 3.2.2.5, 3.2.2.6, 3.5.1.-), no gene assigned. KEGG R00102.
- H2O + beta-nicotinamide D-ribonucleotide ⇌ H(+) + nicotinamide + D-ribose 5-phosphate in the intracellular. Nicotinamide D-ribonucleotide phosphoribohydrolase (EC 3.2.2.14), no gene assigned. KEGG R01270.
- H2O + nicotinamide ⇌ NH4(+) + nicotinate in the intracellular. Nicotinamide amidohydrolase (EC 3.5.1.19), encoded by MetaCyc_GJC0_118_MONOMER. KEGG R01268.
- H(+) + nicotinate + 5-phosphoribosyl diphosphate ⇌ diphosphate(3-) + nicotinate beta-D-ribonucleotide in the intracellular. Nicotinate D-ribonucleotide:diphosphate phosphoribosyltransferase (EC 2.4.2.11), encoded by CJE0281 or MetaCyc_GJC0_286_MONOMER. KEGG R01724.
- H2O + beta-nicotinamide D-ribonucleotide ⇌ NH4(+) + nicotinate beta-D-ribonucleotide in the intracellular. Nicotinamide-D-ribonucleotide amidohydrolase (EC 3.5.1.42), encoded by MetaCyc_GJC0_1232_MONOMER. KEGG R02322.
- H2O + NAD(+) ⇌ 2 H(+) + AMP + beta-nicotinamide D-ribonucleotide in the intracellular. NAD+ phosphohydrolase (EC 3.6.1.22, 3.6.1.9, 6.5.1.2), no gene assigned. KEGG R00103.
- H2O + beta-nicotinamide D-ribonucleotide ⇌ beta-nicotinamide D-riboside + phosphate in the intracellular. Nicotinamide ribonucleotide phosphohydrolase (EC 3.1.3.5), encoded by CJE0339. KEGG R02323.